Cofactor and Prosthetic Group Biosynthesis in an organism or community that the file does not name
Subsystem of E. coli iJR904 (bioasp/meneco-pp), a genome-scale metabolic model of an organism or community that the file does not name. It holds 84 reactions.
The model file names no subsystems; reactions are grouped by the subsystem or pathway that their identifiers have in BiGG, VMH, KEGG or MetaCyc, so a group may be only a fragment of its pathway.

reaction | equation | compartment | EC | gene rule | PMID
4-Hydroxy-L-threonine synthase | H2O + O-Phospho-4-hydroxy-L-threonine -> 4-Hydroxy-L-threonine + Phosphate | cytosol | 4.2.3, 4.2.3.1 | - | -
Acyl-carrier protein synthase | Apoprotein + Coenzyme A -> H+ + ACP + Adenosine 3',5'-bisphosphate | cytosol | 2.7.8.7 | - | -
4-amino-4-deoxychorismate synthase | Chorismate + gln-L -> glu-L + 4-amino-4-deoxychorismate | cytosol | 2.6.1.85 | - | -
4-aminobenzoate synthase | 4-amino-4-deoxychorismate -> Pyruvate + H+ + 4-Aminobenzoate | cytosol | 4.1.3.38 | - | -
Dihydropteroate synthase | 4-Aminobenzoate + 6-hydroxymethyl-dihydropterin pyrophosphate -> H+ + Diphosphate + Dihydropteroate | cytosol | 2.5.1.15 | - | -
Dihydrofolate synthase | ATP C10H12N5O13P3 + Dihydropteroate + glu-L -> ADP C10H12N5O10P2 + 7,8-Dihydrofolate + Phosphate | cytosol | 6.3.2.12, 6.3.2.17 | - | -
Dihydrofolate reductase | 7,8-Dihydrofolate + H+ + Nicotinamide adenine dinucleotide phosphate - reduced <-> Nicotinamide adenine dinucleotide phosphate + 5,6,7,8-Tetrahydrofolate | cytosol | 1.5.1.3 | - | -
1-deoxy-D-xylulose 5-phosphate synthase | Glyceraldehyde 3-phosphate + H+ + Pyruvate -> CO2 + 1-deoxy-D-xylulose 5-phosphate | cytosol | 2.2.1.7 | - | -
Pyridoxine 5'-phosphate synthase | 1-deoxy-D-xylulose 5-phosphate + Nicotinamide adenine dinucleotide + O-Phospho-4-hydroxy-L-threonine -> CO2 + H+ + 2 H2O + Phosphate + Pyridoxine 5'-phosphate + Nicotinamide adenine dinucleotide - reduced | cytosol | - | - | -
Pyridoxine 5-phosphate phosphatase | H2O + Pyridoxine 5'-phosphate -> Pyridoxine + Phosphate | cytosol | 3.1.3.74 | - | -
Pyridoxine kinase | ATP C10H12N5O13P3 + Pyridoxine -> ADP C10H12N5O10P2 + H+ + Pyridoxine 5'-phosphate | cytosol | 2.7.1.35 | - | -
Thiazole phosphate synthesis | ATP C10H12N5O13P3 + cys-L + 1-deoxy-D-xylulose 5-phosphate + tyr-L -> H+ + 4-Hydroxy-benzyl alcohol + AMP C10H12N5O7P + 4-Methyl-5-(2-phosphoethyl)-thiazole + CO2 + ala-L + H2O + Diphosphate | cytosol | - | - | -
Alanine transaminase | ala-L + Pyridoxal 5'-phosphate -> Pyruvate + Pyridoxamine 5'-phosphate | cytosol | - | - | -
8-amino-7-oxononanoate synthase | ala-L + H+ + Pimeloyl-CoA <-> CO2 + Coenzyme A + 8-Amino-7-oxononanoate | cytosol | 2.3.1.47 | - | -
Biotin synthase (ala-L producing) | cys-L + Dethiobiotin <-> 2 H+ + ala-L + Biotin | cytosol | - | - | -
Gamma-glutamylcysteine synthetase | ATP C10H12N5O13P3 + cys-L + glu-L -> ADP C10H12N5O10P2 + H+ + Gamma-L-Glutamyl-L-cysteine + Phosphate | cytosol | 6.3.2.2 | - | -
Glutathione synthetase | ATP C10H12N5O13P3 + Gamma-L-Glutamyl-L-cysteine + Glycine -> Reduced glutathione + ADP C10H12N5O10P2 + H+ + Phosphate | cytosol | 6.3.2.3 | - | -
Adenosyl cobinamide kinase | Adenosyl cobinamide + ATP C10H12N5O13P3 -> ADP C10H12N5O10P2 + H+ + Adenosyl cobinamide phosphate | cytosol | 2.7.1.156 | - | -
Adenosyl cobinamide phosphate guanyltransferase | Adenosyl cobinamide phosphate + GTP C10H12N5O14P3 + H+ -> Adenosine-GDP-cobinamide + Diphosphate | cytosol | 2.7.7.62 | - | -
4-amino-2-methyl-5-phosphomethylpyrimidine synthetase | 5-amino-1-(5-phospho-D-ribosyl)imidazole + H2O -> 4 H+ + 4-Amino-2-methyl-5-phosphomethylpyrimidine + 2 Formate | cytosol | - | - | -
Phosphomethylpyrimidine kinase | 4-Amino-2-methyl-5-phosphomethylpyrimidine + ATP C10H12N5O13P3 -> ADP C10H12N5O10P2 + 2-Methyl-4-amino-5-hydroxymethylpyrimidine diphosphate | cytosol | 2.7.4.7 | - | -
Aspartate 1-decarboxylase | asp-L + H+ -> CO2 + ala-B | cytosol | 4.1.1.11, 4.1.1.15 | - | -
Pantothenate synthase | ala-B + ATP C10H12N5O13P3 + (R)-Pantoate -> H+ + Diphosphate + AMP C10H12N5O7P + (R)-Pantothenate | cytosol | 6.3.2.1 | - | -
L-aspartate oxidase | asp-L + Ubiquinone-8 -> Iminoaspartate + Ubiquinol-8 | cytosol | - | - | -
Quinolinate synthase | Dihydroxyacetone phosphate + Iminoaspartate -> H+ + 2 H2O + Quinolinate + Phosphate | cytosol | 2.5.1.72 | - | -
Nicotinate-nucleotide diphosphorylase (carboxylating) | 2 H+ + 5-Phospho-alpha-D-ribose 1-diphosphate + Quinolinate -> CO2 + Diphosphate + Nicotinate D-ribonucleotide | cytosol | 2.4.2.19 | - | -
Nicotinate-nucleotide dimethylbenzimidazole phosphoribosyltransferase | 5,6-Dimethylbenzimidazole + Nicotinate D-ribonucleotide -> H+ + Nicotinate + N1-(5-Phospho-alpha-D-ribosyl)-5,6-dimethylbenzimidazole | cytosol | 2.4.2.21 | - | -
Nicotinic acid mononucleotide pyrophosphorylase | ATP C10H12N5O13P3 + H2O + Nicotinate + 5-Phospho-alpha-D-ribose 1-diphosphate -> ADP C10H12N5O10P2 + Diphosphate + Phosphate + Nicotinate D-ribonucleotide | cytosol | 6.3.4.21 | - | -
L-aspartate oxidase | asp-L + Menaquinone 8 -> Menaquinol 8 + Iminoaspartate | cytosol | - | - | -
L-aspartate oxidase | asp-L + Fumarate -> Succinate + Iminoaspartate | cytosol | 1.5.99 | - | -
Biotin sulfoxide reductase | D-biotin d-sulfoxide + H+ + Nicotinamide adenine dinucleotide - reduced -> H2O + Biotin + Nicotinamide adenine dinucleotide | cytosol | - | - | -
Biotin sulfoxide reductase | D-biotin d-sulfoxide + H+ + Nicotinamide adenine dinucleotide phosphate - reduced -> Nicotinamide adenine dinucleotide phosphate + H2O + Biotin | cytosol | 1.-.-.- | - | -
Cob(I)alamin adenosyltransferase | ATP C10H12N5O13P3 + Cob(I)alamin + H2O <-> Adenosylcobalamin + Diphosphate + Phosphate | cytosol | 2.5.1.17 | - | -
Chorismate pyruvate lyase | Chorismate -> Pyruvate + 4-Hydroxybenzoate | cytosol | 4.1.3.40 | - | -
1-hydroxy-2-methyl-2-(E)-butenyl 4-diphosphate reductase (dmpp) | 1-hydroxy-2-methyl-2-(E)-butenyl 4-diphosphate + H+ + Nicotinamide adenine dinucleotide - reduced -> Dimethylallyl diphosphate + H2O + Nicotinamide adenine dinucleotide | cytosol | 1.17.1.2 | - | -
1-Deoxy-D-xylulose kinase | ATP C10H12N5O13P3 + 1-deoxy-D-xylulose -> ADP C10H12N5O10P2 + H+ + 1-deoxy-D-xylulose 5-phosphate | cytosol | 2.7.1 | - | -
Erythrose 4-phosphate dehydrogenase | D-Erythrose 4-phosphate + H2O + Nicotinamide adenine dinucleotide <-> 2 H+ + 4-Phospho-D-erythronate + Nicotinamide adenine dinucleotide - reduced | cytosol | 1.2.1.72 | - | -
Erythronate 4-phosphate (4per) dehydrogenase | 4-Phospho-D-erythronate + Nicotinamide adenine dinucleotide <-> 2-Oxo-3-hydroxy-4-phosphobutanoate + H+ + Nicotinamide adenine dinucleotide - reduced | cytosol | 1.1.1.290 | - | -
Enterochelin synthase | 3 (2,3-Dihydroxybenzoyl)adenylate + 3 L-seryl-AMP -> 6 H+ + Enterochelin + 6 AMP C10H12N5O7P | cytosol | - | - | -
Glutamyl-tRNA reductase | L-Glutamyl-tRNA(Glu) + H+ + Nicotinamide adenine dinucleotide phosphate - reduced -> L-Glutamate 1-semialdehyde + Nicotinamide adenine dinucleotide phosphate + TRNA (Glu) | cytosol | 1.2.1.70 | - | -
GTP cyclohydrolase I | GTP C10H12N5O14P3 + H2O -> 2-Amino-4-hydroxy-6-(erythro-1,2,3-trihydroxypropyl)dihydropteridine triphosphate + Formate | cytosol | 3.5.4.16 | - | -
Dihydroneopterin triphosphate pyrophosphatase | 2-Amino-4-hydroxy-6-(erythro-1,2,3-trihydroxypropyl)dihydropteridine triphosphate + H2O -> Dihydroneopterin monophosphate + H+ + Diphosphate | cytosol | 3.6.1.67 | - | -
Dihydroneopterin monophosphate dephosphorylase | Dihydroneopterin monophosphate + H2O -> Phosphate + Dihydroneopterin | cytosol | 3.6.1, 3.6.1.- | - | -
GTP cyclohydrolase II (25drapp) | GTP C10H12N5O14P3 + 3 H2O -> 2,5-Diamino-6-(ribosylamino)-4-(3H)-pyrimidinone 5'-phosphate + 2 H+ + Diphosphate + Formate | cytosol | 3.5.4.25 | - | -
Diaminohydroxyphosphoribosylaminopryrimidine deaminase (25drapp) | 2,5-Diamino-6-(ribosylamino)-4-(3H)-pyrimidinone 5'-phosphate + H2O + H+ -> 5-Amino-6-(5'-phosphoribosylamino)uracil + Ammonium | cytosol | 3.5.4.26 | - | -
5-amino-6-(5-phosphoribosylamino)uracil reductase | 5-Amino-6-(5'-phosphoribosylamino)uracil + H+ + Nicotinamide adenine dinucleotide phosphate - reduced -> Nicotinamide adenine dinucleotide phosphate + 5-Amino-6-(5'-phosphoribitylamino)uracil | cytosol | 1.1.1.193 | - | -
Pyrimidine phosphatase | 5-Amino-6-(5'-phosphoribitylamino)uracil + H2O -> 4-(1-D-Ribitylamino)-5-aminouracil + Phosphate | cytosol | 3.1.3.-, 3.1.3.104 | - | -
Hydroxymethylbilane synthase | H2O + 4 Porphobilinogen -> Hydroxymethylbilane + 4 Ammonium | cytosol | 2.5.1.61, 4.3.1.8 | - | -
Uroporphyrinogen-III synthase | Hydroxymethylbilane -> Uroporphyrinogen III + H2O | cytosol | 4.2.1.75 | - | -
Uroporphyrinogen methyltransferase | 2 S-Adenosyl-L-methionine + Uroporphyrinogen III -> H+ + Dihydrosirohydrochlorin + 2 S-Adenosyl-L-homocysteine | cytosol | 2.1.1.107 | - | -
Uroporphyrinogen decarboxylase (uroporphyrinogen III) | 4 H+ + Uroporphyrinogen III -> Coproporphyrinogen III + 4 CO2 | cytosol | 4.1.1.37 | - | -
Hydroxymethylpyrimidine kinase (ATP) | 4-Amino-5-hydroxymethyl-2-methylpyrimidine + ATP C10H12N5O13P3 -> ADP C10H12N5O10P2 + H+ + 4-Amino-2-methyl-5-phosphomethylpyrimidine | cytosol | 2.7.1.49 | - | -
6-hydroxymethyl-dihydropterin pyrophosphokinase | 6-hydroxymethyl dihydropterin + ATP C10H12N5O13P3 -> H+ + AMP C10H12N5O7P + 6-hydroxymethyl-dihydropterin pyrophosphate | cytosol | 2.7.6.3 | - | -
1-hydroxy-2-methyl-2-(E)-butenyl 4-diphosphate reductase (ipdp) | 1-hydroxy-2-methyl-2-(E)-butenyl 4-diphosphate + H+ + Nicotinamide adenine dinucleotide - reduced -> H2O + Isopentenyl diphosphate + Nicotinamide adenine dinucleotide | cytosol | 1.17.1.2 | - | -
Geranyltranstransferase | Geranyl diphosphate + Isopentenyl diphosphate -> Farnesyl diphosphate + Diphosphate | cytosol | 2.5.1.10 | - | -
Octaprenyl pyrophosphate synthase | Farnesyl diphosphate + 5 Isopentenyl diphosphate -> All-trans-Octaprenyl diphosphate + 5 Diphosphate | cytosol | 2.5.1.90 | - | -
1,4-dihydroxy-2-naphthoate octaprenyltransferase | 1,4-Dihydroxy-2-naphthoate + All-trans-Octaprenyl diphosphate -> CO2 + H+ + Diphosphate + 2-Demethylmenaquinone 8 | cytosol | - | - | -
Undecaprenyl diphosphate synthase | Farnesyl diphosphate + 8 Isopentenyl diphosphate -> Undecaprenyl diphosphate + 8 Diphosphate | cytosol | 2.5.1, 2.5.1.31, 2.5.1. | - | -
2-C-methyl-D-erythritol 2,4-cyclodiphosphate synthase | 2-phospho-4-(cytidine 5'-diphospho)-2-C-methyl-D-erythritol -> CMP C9H12N3O8P + 2-C-methyl-D-erythritol 2,4-cyclodiphosphate | cytosol | 4.6.1.12 | - | -
2-C-methyl-D-erythritol 4-phosphate cytidylyltransferase | 2-C-methyl-D-erythritol 4-phosphate + CTP C9H12N3O14P3 + H+ -> 4-(cytidine 5'-diphospho)-2-C-methyl-D-erythritol + Diphosphate | cytosol | 2.7.7.60 | - | -
3-methyl-2-oxobutanoate hydroxymethyltransferase | 3-Methyl-2-oxobutanoate + H2O + 5,10-Methylenetetrahydrofolate -> 5,6,7,8-Tetrahydrofolate + 2-Dehydropantoate | cytosol | 2.1.2.11 | - | -
2-dehydropantoate 2-reductase | 2-Dehydropantoate + H+ + Nicotinamide adenine dinucleotide phosphate - reduced -> Nicotinamide adenine dinucleotide phosphate + (R)-Pantoate | cytosol | 1.1.1.169 | - | -
NAD diphosphatase | H2O + Nicotinamide adenine dinucleotide -> NMN C11H14N2O8P + 2 H+ + AMP C10H12N5O7P | cytosol | 3.6.1.22, 3.6.1.9 | - | -
Nicotinamide-nucleotide adenylyltransferase | ATP C10H12N5O13P3 + H+ + NMN C11H14N2O8P -> Diphosphate + Nicotinamide adenine dinucleotide | cytosol | 2.7.7.1, 2.7.7.18 | - | -
Nicotinamide-nucleotide amidase | H2O + NMN C11H14N2O8P -> Ammonium + Nicotinate D-ribonucleotide | cytosol | 3.5.1.42 | - | -
NMN nucleosidase | H2O + NMN C11H14N2O8P -> H+ + Alpha-D-Ribose 5-phosphate + Nicotinamide | cytosol | 3.2.2.14 | - | -
Nicotinamidase | H2O + Nicotinamide -> Nicotinate + Ammonium | cytosol | 3.5.1.19 | - | -
NAD diphosphatase (extracellular) | H2O + Nicotinamide adenine dinucleotide -> 2 H+ + AMP C10H12N5O7P + NMN C11H14N2O8P | extraorganism | 3.6.1.22, 3.6.1.9 | - | -
NADP phosphatase | H2O + Nicotinamide adenine dinucleotide phosphate -> Phosphate + Nicotinamide adenine dinucleotide | cytosol | 3.1.3.-, 3.1.3.1, 3.1.3.2 | - | -
NAD synthase (nh3) | ATP C10H12N5O13P3 + Deamino-NAD+ + Ammonium -> H+ + Diphosphate + Nicotinamide adenine dinucleotide + AMP C10H12N5O7P | cytosol | 6.3.1.5, 6.3.5.1 | - | -
2-Octaprenyl-3-methyl-6-methoxy-1,4-benzoquinol hydroxylase | 2-Octaprenyl-3-methyl-6-methoxy- 1,4-benzoquinol + 0.5 O2 -> 2-Octaprenyl-3-methyl-5-hydroxy-6-methoxy-1,4-benzoquinol | cytosol | - | - | -
Octaprenyl-hydroxybenzoate decarboxylase | 3-Octaprenyl-4-hydroxybenzoate + H+ -> CO2 + 2-Octaprenylphenol | cytosol | 4.1.1.98 | - | -
2-Octaprenylphenol hydroxylase | 2-Octaprenylphenol + 0.5 O2 -> 2-Octaprenyl-6-hydroxyphenol | cytosol | - | - | -
2-octaprenyl-6-hydroxyphenol methylase | 2-Octaprenyl-6-hydroxyphenol + S-Adenosyl-L-methionine -> H+ + 2-Octaprenyl-6-methoxyphenol + S-Adenosyl-L-homocysteine | cytosol | 2.1.1.222 | - | -
2-octaprenyl-6-methoxyphenol hydroxylase | 2-Octaprenyl-6-methoxyphenol + 0.5 O2 -> 2-Octaprenyl-6-methoxy-1,4-benzoquinol | cytosol | - | - | -
2-oxoglutarate decarboxylase | 2-Oxoglutarate + H+ + Thiamine diphosphate -> CO2 + Succinate semialdehyde-thiamin diphosphate anion | cytosol | 4.1.1.71 | - | -
Phosphopantothenate-cysteine ligase | D-4'-Phosphopantothenate + CTP C9H12N3O14P3 + cys-L -> H+ + N-((R)-4-Phosphopantothenoyl)-L-cysteine + Diphosphate + CMP C9H12N3O8P | cytosol | 6.3.2.5 | - | -
Phosphopantothenoylcysteine decarboxylase | N-((R)-4-Phosphopantothenoyl)-L-cysteine + H+ -> CO2 + Pantetheine 4'-phosphate | cytosol | 4.1.1.36 | - | -
Protoporphyrinogen oxidase (aerobic) | 1.5 O2 + Protoporphyrinogen IX -> 3 H2O + Protoporphyrin | cytosol | 1.3.3.4 | - | -
Ferrochelatase | Fe2+ + Protoporphyrin -> 2 H+ + Protoheme C34H30FeN4O4 | cytosol | 4.99.1.1 | - | -
Riboflavin synthase | 2 6,7-Dimethyl-8-(1-D-ribityl)lumazine -> 4-(1-D-Ribitylamino)-5-aminouracil + Riboflavin C17H20N4O6 | cytosol | 2.5.1.9 | - | -
Riboflavin kinase | ATP C10H12N5O13P3 + Riboflavin C17H20N4O6 -> ADP C10H12N5O10P2 + H+ + FMN C17H19N4O9P | cytosol | 2.7.1.26 | - | -
FMN adenylyltransferase | ATP C10H12N5O13P3 + FMN C17H19N4O9P + H+ -> Diphosphate + Flavin adenine dinucleotide oxidized | cytosol | 2.7.7.2 | - | -
O-succinylbenzoate-CoA synthase | 2-Succinyl-6-hydroxy-2,4-cyclohexadiene-1-carboxylate -> O-Succinylbenzoate + H2O | cytosol | 4.2.1.113 | - | -